# Fatty Acid Biosynthesis (PW454134)

Organism: Methyloversatilis universalis FAM5
Category: Metabolic
Propagated by homology from PW000900

## Description
The fatty acid biosynthesis starts from acetyl-CoA reacting either with a holo-[acp] through a 3-oxoacyl-[acp] synthase 3 resulting in an acetyl-[acp] or react with hydrogen carbonate through an ATP driven acetyl-CoA carboxylase resulting in a malonyl-CoA. Malonyl-CoA reacts with a holo-acp] through a malonyl-CoA-ACP transacylase resulting in a malonyl-[acp]. This compound can react with a KASI protein resulting in an acetyl-[acp]. A malonyl-[acp] can also react with an acetyl-[acp] through KASI and KASII or with acetyl-CoA through a beta-ketoacyl-ACP synthase to produce an acetoacetyl-[acp]. An acetoacetyl-[acp] is also known as a 3-oxoacyl-[acp]. A 3-oxoacyl-[acp] is reduced through a NDPH mediated 3-oxoacyl-[acp] reductase resulting in a (3R)-3-hydroxyacyl-[acp] (R3 hydroxydecanoyl-[acp]) which can either join the fatty acid metabolism, be dehydrated by an 3R-hydroxymyristoyl-[acp] dehydratase to produce a trans-2-enoyl-[acp] or be dehydrated by a hydroxydecanoyl-[acp] to produce a trans-delta2 decenoyl-[acp]. Trans-2-enoyl-[acp] is reduced by a NADH driven enoyl-[acp] reductase resulting in a 2,3,4-saturated fatty acyl-[acp]. This product then reacts with malonyl-[acp] through KASI and KASII resulting in a holo-acyl carrier protein and a 3- oxoacyl-[acp]. Trans-delta2 decenoyl-[acp] reacts with a 3-hydroxydecanoyl-[acp] dehydrase producing a cis-delta 3-decenoyl-ACP. This product then reacts with KASI to produce a 3-oxo-cis-delta5-dodecenoyl-[acp], which in turn is reduced by a NADPH driven 3-oxoacyl-[acp] resulting in a 3R-hydroxy cis delta5-dodecenoyl-acp. This product is dehydrated by a (3R)-hydroxymyristoyl-[acp] dehydratase resulting in a trans-delta 3- cis-delta 5-dodecenoyl-[acp] which in turn is reduced by a NADH driven enoyl-[acp] reductase resulting in a cis-delta5-dodecenoyl-acp which becomes a metabolite of fatty acid metabolism